AGORA2 Streptococcus agalactiae MRI Z1 219: Butanoate metabolism
Organism: Streptococcus agalactiae MRI Z1 219
5 reactions and 10 genes.

1. acetolactate decarboxylase (ACLDC), EC 4.1.1.5
   (S)-2-Acetolactate + H+ → (R)-Acetoin + CO2  (cytosol)
   Genes: WP_000005475.1 or SAG0167_RS112620

2. acetoin dehydrogenase complex (ACTNDH), EC 2.3.1.190
   (R)-Acetoin + CoA + NAD+ ⇌ Acetaldehyde + Acetyl-CoA + H+ + NADH  (cytosol)
   Genes: SAG0167_RS112830 and SAG0167_RS112835 and SAG0167_RS112840 and SAG0167_RS112845

3. R R butanediol dehydrogenase (BTDD_RR), EC 1.1.1.4
   R R 2 3 Butanediol + NAD+ ⇌ (R)-Acetoin + H+ + NADH  (cytosol)
   Genes: SAG0167_RS115670

4. acetoacetyl-CoA reductase reversible (PHPB2i)
   Acetoacetyl-CoA + H+ + NADPH → (S)-3-hydroxybutanoyl-CoA(4-) + NADP+  (cytosol)
   Genes: (WP_000153116.1 or SAG0167_RS113570) or (WP_000153116.1 or SAG0167_RS113570)

5. succinate-semialdehyde dehydrogenase (NAD), reversible (SSALxr), EC 1.2.1.16, 1.2.1.24
   H2O + NAD+ + Succinic semialdehyde ⇌ 2 H+ + NADH + Succinate  (cytosol)
   Genes: SAG0167_RS119950

Genes: WP_000005475.1, SAG0167_RS112620, SAG0167_RS112830, SAG0167_RS112835, SAG0167_RS112840, SAG0167_RS112845, SAG0167_RS115670, WP_000153116.1, SAG0167_RS113570, SAG0167_RS119950